Pathway: Biosynthesis of cofactors - Alteromonas sp. RW2A1 (part 1 of 2)
KEGG pathway altr01240
Organism: Alteromonas sp. RW2A1 (Prokaryotes > Bacteria > other Gammaproteobacteria > Alteromonas)
Derived from the reference map by orthology, which does not show that the pathway is active here.
Class: Pathway map

Heme biosynthesis, plants and bacteria, glutamate => heme (module M00121, complete in this genome)
(1) L-Glutamate => L-Glutamyl-tRNA(Glu). tRNA(Glu) + L-Glutamate + ATP <=> L-Glutamyl-tRNA(Glu) + Diphosphate + AMP (R05578, EC 6.1.1.17). Catalysed by glutamyl-tRNA synthetase: BM528_07785.
(2) L-Glutamyl-tRNA(Glu) => (S)-4-Amino-5-oxopentanoate. L-Glutamyl-tRNA(Glu) + NADPH + H+ <=> (S)-4-Amino-5-oxopentanoate + tRNA(Glu) + NADP+ (R04109, EC 1.2.1.70). Catalysed by glutamyl-tRNA reductase: BM528_07025.
(3) (S)-4-Amino-5-oxopentanoate => 5-Aminolevulinate. 5-Aminolevulinate <=> (S)-4-Amino-5-oxopentanoate (R02272, EC 5.4.3.8). Catalysed by glutamate-1-semialdehyde 2,1-aminomutase: BM528_01990.
(4) 5-Aminolevulinate => Porphobilinogen. 2 5-Aminolevulinate <=> Porphobilinogen + 2 H2O (R00036, EC 4.2.1.24). Catalysed by porphobilinogen synthase: BM528_02440.
(5) Porphobilinogen => Hydroxymethylbilane. 4 Porphobilinogen + H2O <=> Hydroxymethylbilane + 4 Ammonia (R00084, EC 2.5.1.61). Catalysed by hydroxymethylbilane synthase: BM528_00700.
(6) Hydroxymethylbilane => Uroporphyrinogen III. Hydroxymethylbilane <=> Uroporphyrinogen III + H2O (R03165, EC 4.2.1.75). Catalysed by uroporphyrinogen-III synthase: BM528_00695.
(7) Uroporphyrinogen III => Coproporphyrinogen III. Uroporphyrinogen III <=> Coproporphyrinogen III + 4 CO2 (R03197, EC 4.1.1.37). Catalysed by uroporphyrinogen decarboxylase: BM528_16795.
(8) Coproporphyrinogen III => Protoporphyrinogen IX. Coproporphyrinogen III + Oxygen <=> Protoporphyrinogen IX + 2 CO2 + 2 H2O (R03220, EC 1.3.3.3). Catalysed by coproporphyrinogen III oxidase: BM528_00150. Alternatively: Coproporphyrinogen III + 2 S-Adenosyl-L-methionine <=> Protoporphyrinogen IX + 2 CO2 + 2 L-Methionine + 2 5'-Deoxyadenosine (R06895, EC 1.3.98.3). Catalysed by oxygen-independent coproporphyrinogen III oxidase: BM528_10820.
(9) Protoporphyrinogen IX => Protoporphyrin. Protoporphyrinogen IX + 3 Acceptor <=> Protoporphyrin + 3 Reduced acceptor (R12605, EC 1.3.99.-). Catalysed by protoporphyrinogen IX oxidase: BM528_14585.
(10) Protoporphyrin => Heme. Protoporphyrin + Fe2+ <=> Heme + 2 H+ (R00310, EC 4.98.1.1). Catalysed by protoporphyrin/coproporphyrin ferrochelatase: BM528_16730.

Riboflavin biosynthesis, plants and bacteria, GTP => riboflavin/FMN/FAD (module M00125, complete in this genome)
(1) GTP => 2,5-Diamino-6-(5-phospho-D-ribosylamino)pyrimidin-4(3H)-one. GTP + 4 H2O <=> Formate + 2,5-Diamino-6-(5-phospho-D-ribosylamino)pyrimidin-4(3H)-one + 2 Orthophosphate (R00425, EC 3.5.4.25). Catalysed by GTP cyclohydrolase II: BM528_00895; 3,4-dihydroxy 2-butanone 4-phosphate synthase / GTP cyclohydrolase II: BM528_12240.
(2) 2,5-Diamino-6-(5-phospho-D-ribosylamino)pyrimidin-4(3H)-one => 5-Amino-6-(5'-phosphoribosylamino)uracil. 2,5-Diamino-6-(5-phospho-D-ribosylamino)pyrimidin-4(3H)-one + H2O <=> 5-Amino-6-(5'-phosphoribosylamino)uracil + Ammonia (R03459, EC 3.5.4.26). Catalysed by diaminohydroxyphosphoribosylaminopyrimidine deaminase / 5-amino-6-(5-phosphoribosylamino)uracil reductase: BM528_12250.
(3) 5-Amino-6-(5'-phosphoribosylamino)uracil => 5-Amino-6-(5'-phospho-D-ribitylamino)uracil. 5-Amino-6-(5'-phospho-D-ribitylamino)uracil + NADP+ <=> 5-Amino-6-(5'-phosphoribosylamino)uracil + NADPH + H+ (R03458, EC 1.1.1.193). Catalysed by diaminohydroxyphosphoribosylaminopyrimidine deaminase / 5-amino-6-(5-phosphoribosylamino)uracil reductase: BM528_12250.
(4) 5-Amino-6-(5'-phospho-D-ribitylamino)uracil => 5-Amino-6-(1-D-ribitylamino)uracil. 5-Amino-6-(5'-phospho-D-ribitylamino)uracil + H2O <=> 5-Amino-6-(1-D-ribitylamino)uracil + Orthophosphate (R07280, EC 3.1.3.104). Catalysed by FMN hydrolase / 5-amino-6-(5-phospho-D-ribitylamino)uracil phosphatase: BM528_00945.
(5) New starting compound: D-Ribulose 5-phosphate => L-3,4-Dihydroxybutan-2-one 4-phosphate. D-Ribulose 5-phosphate <=> L-3,4-Dihydroxybutan-2-one 4-phosphate + Formate (R07281, EC 4.1.99.12). Catalysed by 3,4-dihydroxy 2-butanone 4-phosphate synthase / GTP cyclohydrolase II: BM528_12240.
(6) 5-Amino-6-(1-D-ribitylamino)uracil + L-3,4-Dihydroxybutan-2-one 4-phosphate => 6,7-Dimethyl-8-(D-ribityl)lumazine. 5-Amino-6-(1-D-ribitylamino)uracil + L-3,4-Dihydroxybutan-2-one 4-phosphate <=> 6,7-Dimethyl-8-(D-ribityl)lumazine + 2 H2O + Orthophosphate (R04457, EC 2.5.1.78). Catalysed by 6,7-dimethyl-8-ribityllumazine synthase: BM528_12235.
(7) 6,7-Dimethyl-8-(D-ribityl)lumazine => Riboflavin. 2 6,7-Dimethyl-8-(D-ribityl)lumazine <=> Riboflavin + 5-Amino-6-(1-D-ribitylamino)uracil (R00066, EC 2.5.1.9). Catalysed by riboflavin synthase: BM528_12245.
(8) Riboflavin => FMN. ATP + Riboflavin <=> ADP + FMN (R00549, EC 2.7.1.26). Catalysed by riboflavin kinase / FMN adenylyltransferase: BM528_12460.
(9) FMN => FAD. ATP + FMN <=> Diphosphate + FAD (R00161, EC 2.7.7.2). Catalysed by riboflavin kinase / FMN adenylyltransferase: BM528_12460.

Ubiquinone biosynthesis, prokaryotes, chorismate (+ polyprenyl-PP) => ubiquinol (module M00117, complete in this genome)
(1) Chorismate <=> 4-Hydroxybenzoate. 4-Hydroxybenzoate + Pyruvate <=> Chorismate (R01302, EC 4.1.3.40). Catalysed by chorismate lyase: BM528_00365.
(2) 4-Hydroxybenzoate + all-trans-Polyprenyl diphosphate => 4-Hydroxy-3-polyprenylbenzoate. all-trans-Polyprenyl diphosphate + 4-Hydroxybenzoate <=> 4-Hydroxy-3-polyprenylbenzoate + Diphosphate (R05000, EC 2.5.1.39). Catalysed by 4-hydroxybenzoate polyprenyltransferase: BM528_00370.
(3) 4-Hydroxy-3-polyprenylbenzoate => 2-Polyprenylphenol. 2-Polyprenylphenol + CO2 <=> 4-Hydroxy-3-polyprenylbenzoate (R04985, EC 4.1.1.98). Catalysed by 4-hydroxy-3-polyprenylbenzoate decarboxylase: BM528_16050; flavin prenyltransferase: BM528_00995.
(4) 2-Polyprenylphenol => 2-Polyprenyl-6-hydroxyphenol. 2-Polyprenylphenol + NADPH + H+ + Oxygen <=> 2-Polyprenyl-6-hydroxyphenol + NADP+ + H2O (R08768, EC 1.14.13.240). Catalysed by 2-polyprenylphenol 6-hydroxylase: BM528_13715.
(5) 2-Polyprenyl-6-hydroxyphenol => 2-Polyprenyl-6-methoxyphenol. 2-Polyprenyl-6-hydroxyphenol + S-Adenosyl-L-methionine <=> 2-Polyprenyl-6-methoxyphenol + S-Adenosyl-L-homocysteine (R08769, EC 2.1.1.222). Catalysed by 2-polyprenyl-6-hydroxyphenyl methylase / 3-demethylubiquinone-9 3-methyltransferase: BM528_05405, BM528_16705.
(6) 2-Polyprenyl-6-methoxyphenol => 2-Methoxy-6-all-trans-polyprenyl-1,4-benzoquinol. 2-Polyprenyl-6-methoxyphenol + Oxygen <=> 2-Methoxy-6-all-trans-polyprenyl-1,4-benzoquinol + H2O (R12658, EC 1.14.13.-). Catalysed by 2-octaprenyl-6-methoxyphenol hydroxylase: BM528_13720.
(7) 2-Methoxy-6-all-trans-polyprenyl-1,4-benzoquinol => 5-Methoxy-2-methyl-3-(all-trans-polyprenyl)benzene-1,4-diol. S-Adenosyl-L-methionine + 2-Methoxy-6-all-trans-polyprenyl-1,4-benzoquinol <=> S-Adenosyl-L-homocysteine + 5-Methoxy-2-methyl-3-(all-trans-polyprenyl)benzene-1,4-diol (R09737, EC 2.1.1.201). Catalysed by demethylmenaquinone methyltransferase / 2-methoxy-6-polyprenyl-1,4-benzoquinol methylase: BM528_16120.
(8) 5-Methoxy-2-methyl-3-(all-trans-polyprenyl)benzene-1,4-diol => 3-Demethylubiquinol. 5-Methoxy-2-methyl-3-(all-trans-polyprenyl)benzene-1,4-diol + Reduced acceptor + Oxygen <=> 3-Demethylubiquinol + Acceptor + H2O (R12067, EC 1.14.99.60). Catalysed by 3-demethoxyubiquinol 3-hydroxylase: ubiF (BM528_07300); 3-demethoxyubiquinol 3-hydroxylase: BM528_10575.
(9) 3-Demethylubiquinol => Ubiquinol. S-Adenosyl-L-methionine + 3-Demethylubiquinol <=> S-Adenosyl-L-homocysteine + Ubiquinol (R12657, EC 2.1.1.64). Catalysed by 2-polyprenyl-6-hydroxyphenyl methylase / 3-demethylubiquinone-9 3-methyltransferase: BM528_05405, BM528_16705.

Tetrahydrofolate biosynthesis, GTP => THF (module M00126, complete in this genome)
(1) GTP => Formamidopyrimidine nucleoside triphosphate. GTP + H2O <=> Formamidopyrimidine nucleoside triphosphate (R00428, EC 3.5.4.16). Catalysed by GTP cyclohydrolase IA: BM528_16620.
(2) Formamidopyrimidine nucleoside triphosphate => 2,5-Diaminopyrimidine nucleoside triphosphate. Formamidopyrimidine nucleoside triphosphate + H2O <=> 2,5-Diaminopyrimidine nucleoside triphosphate + Formate (R05046, EC 3.5.4.16). Catalysed by GTP cyclohydrolase IA: BM528_16620.
(3) 2,5-Diaminopyrimidine nucleoside triphosphate <=> 2,5-Diamino-6-(5'-triphosphoryl-3',4'-trihydroxy-2'-oxopentyl)-amino-4-oxopyrimidine (R05048, EC 3.5.4.16). Catalysed by GTP cyclohydrolase IA: BM528_16620.
(4) 2,5-Diamino-6-(5'-triphosphoryl-3',4'-trihydroxy-2'-oxopentyl)-amino-4-oxopyrimidine => 7,8-Dihydroneopterin 3'-triphosphate. 7,8-Dihydroneopterin 3'-triphosphate + H2O <=> 2,5-Diamino-6-(5'-triphosphoryl-3',4'-trihydroxy-2'-oxopentyl)-amino-4-oxopyrimidine (R04639, EC 3.5.4.16). Catalysed by GTP cyclohydrolase IA: BM528_16620.
(5) 7,8-Dihydroneopterin 3'-triphosphate => Dihydroneopterin phosphate. 7,8-Dihydroneopterin 3'-triphosphate + H2O <=> Dihydroneopterin phosphate + Diphosphate (R04638, EC 3.6.1.67). Catalysed by dihydroneopterin triphosphate diphosphatase: BM528_08210.
(6) Dihydroneopterin phosphate => 7,8-Dihydroneopterin. Reaction R04621. No gene is listed for this step.
* Alternative to steps 5-6: 7,8-Dihydroneopterin 3'-triphosphate => 7,8-Dihydroneopterin. 7,8-Dihydroneopterin 3'-triphosphate + 3 H2O <=> 7,8-Dihydroneopterin + 3 Orthophosphate (R04620, EC 3.1.3.1). Catalysed by alkaline phosphatase: BM528_11480, BM528_11485, BM528_12870.
(7) 7,8-Dihydroneopterin => 6-(Hydroxymethyl)-7,8-dihydropterin. 7,8-Dihydroneopterin <=> Glycolaldehyde + 6-(Hydroxymethyl)-7,8-dihydropterin (R03504, EC 4.1.2.25). Catalysed by 7,8-dihydroneopterin aldolase/epimerase/oxygenase: BM528_03300.
(8) 6-(Hydroxymethyl)-7,8-dihydropterin => 6-Hydroxymethyl-7,8-dihydropterin diphosphate. ATP + 6-(Hydroxymethyl)-7,8-dihydropterin <=> AMP + 6-Hydroxymethyl-7,8-dihydropterin diphosphate (R03503, EC 2.7.6.3). Catalysed by 2-amino-4-hydroxy-6-hydroxymethyldihydropteridine diphosphokinase: BM528_03305, BM528_16385.
(9) From the product of step 7: 6-(Hydroxymethyl)-7,8-dihydropterin => Dihydropteroate. 6-(Hydroxymethyl)-7,8-dihydropterin + 4-Aminobenzoate <=> Dihydropteroate + H2O (R03066, EC 2.5.1.15). Catalysed by dihydropteroate synthase: BM528_06060.
(10) From the product of step 8: 6-Hydroxymethyl-7,8-dihydropterin diphosphate => Dihydropteroate. 6-Hydroxymethyl-7,8-dihydropterin diphosphate + 4-Aminobenzoate <=> Diphosphate + Dihydropteroate (R03067, EC 2.5.1.15). Catalysed by dihydropteroate synthase: BM528_06060.
(11) Dihydropteroate => Dihydrofolate. ATP + Dihydropteroate + L-Glutamate <=> ADP + Orthophosphate + Dihydrofolate (R02237, EC 6.3.2.12, 6.3.2.17). Catalysed by dihydrofolate synthase / folylpolyglutamate synthase: BM528_11600.
(12) Dihydrofolate <=> Tetrahydrofolate. Tetrahydrofolate + NAD+ <=> Dihydrofolate + NADH + H+ (R00936, EC 1.5.1.3). Catalysed by dihydrofolate reductase: BM528_02795. Alternatively: Tetrahydrofolate + NADP+ <=> Dihydrofolate + NADPH + H+ (R00939, EC 1.5.1.3). Catalysed by dihydrofolate reductase: BM528_02795.

Siroheme biosynthesis, glutamyl-tRNA => siroheme (module M00846, complete in this genome)
(1) L-Glutamyl-tRNA(Glu) => (S)-4-Amino-5-oxopentanoate. Reaction R04109 (BM528_07025), as in step 2 of module M00121.
(2) (S)-4-Amino-5-oxopentanoate => 5-Aminolevulinate. Reaction R02272 (BM528_01990), as in step 3 of module M00121.
(3) 5-Aminolevulinate => Porphobilinogen. Reaction R00036 (BM528_02440), as in step 4 of module M00121.
(4) Porphobilinogen => Hydroxymethylbilane. Reaction R00084 (BM528_00700), as in step 5 of module M00121.
(5) Hydroxymethylbilane => Uroporphyrinogen III. Reaction R03165 (BM528_00695), as in step 6 of module M00121.
(6) Uroporphyrinogen III => Precorrin 2. 2 S-Adenosyl-L-methionine + Uroporphyrinogen III <=> 2 S-Adenosyl-L-homocysteine + Precorrin 2 (R03194, EC 2.1.1.107). Catalysed by uroporphyrin-III C-methyltransferase / precorrin-2 dehydrogenase / sirohydrochlorin ferrochelatase: BM528_02195, BM528_03000; uroporphyrin-III C-methyltransferase: BM528_00690.
(7) Precorrin 2 => Sirohydrochlorin. Precorrin 2 + NAD+ <=> Sirohydrochlorin + NADH + H+ (R03947, EC 1.3.1.76). Catalysed by uroporphyrin-III C-methyltransferase / precorrin-2 dehydrogenase / sirohydrochlorin ferrochelatase: BM528_02195, BM528_03000.
(8) Sirohydrochlorin => Siroheme. Siroheme + 2 H+ <=> Fe2+ + Sirohydrochlorin (R02864, EC 4.99.1.4). Catalysed by uroporphyrin-III C-methyltransferase / precorrin-2 dehydrogenase / sirohydrochlorin ferrochelatase: BM528_02195, BM528_03000.

Pyridoxal phosphate biosynthesis, erythrose-4P => pyridoxal-P (module M00124, complete in this genome)
(1) D-Erythrose 4-phosphate <=> 4-Phospho-D-erythronate. D-Erythrose 4-phosphate + NAD+ + H2O <=> 4-Phospho-D-erythronate + NADH + H+ (R01825, EC 1.2.1.72). Catalysed by D-erythrose 4-phosphate dehydrogenase: gapA (BM528_03910).
(2) 4-Phospho-D-erythronate <=> 2-Oxo-3-hydroxy-4-phosphobutanoate. 4-Phospho-D-erythronate + NAD+ <=> 2-Oxo-3-hydroxy-4-phosphobutanoate + NADH + H+ (R04210, EC 1.1.1.290). Catalysed by erythronate-4-phosphate dehydrogenase: BM528_11625.
(3) 2-Oxo-3-hydroxy-4-phosphobutanoate <=> O-Phospho-4-hydroxy-L-threonine. O-Phospho-4-hydroxy-L-threonine + 2-Oxoglutarate <=> 2-Oxo-3-hydroxy-4-phosphobutanoate + L-Glutamate (R05085, EC 2.6.1.52). Catalysed by phosphoserine aminotransferase: BM528_05395.
(4) O-Phospho-4-hydroxy-L-threonine => 2-Amino-3-oxo-4-phosphonooxybutyrate. O-Phospho-4-hydroxy-L-threonine + NAD+ <=> 2-Amino-3-oxo-4-phosphonooxybutyrate + NADH + H+ (R05681, EC 1.1.1.262). Catalysed by 4-hydroxythreonine-4-phosphate dehydrogenase: BM528_03420.
(5) 2-Amino-3-oxo-4-phosphonooxybutyrate => 3-Amino-2-oxopropyl phosphate. 2-Amino-3-oxo-4-phosphonooxybutyrate <=> 3-Amino-2-oxopropyl phosphate + CO2 (R07406, EC 1.1.1.262). Catalysed by 4-hydroxythreonine-4-phosphate dehydrogenase: BM528_03420.
(6) 3-Amino-2-oxopropyl phosphate => Pyridoxine phosphate. 3-Amino-2-oxopropyl phosphate + 1-Deoxy-D-xylulose 5-phosphate <=> Pyridoxine phosphate + Orthophosphate + 2 H2O (R05838, EC 2.6.99.2). Catalysed by pyridoxine 5-phosphate synthase: BM528_03465.
(7) Pyridoxine phosphate => Pyridoxal phosphate. Pyridoxine phosphate + Oxygen <=> Hydrogen peroxide + Pyridoxal phosphate (R00278, EC 1.4.3.5). Catalysed by pyridoxamine 5'-phosphate oxidase: BM528_05875, BM528_12305.

Pyrimidine ribonucleotide biosynthesis, UMP => UDP/UTP,CDP/CTP (module M00052, complete in this genome)
(1) UMP <=> UDP. ATP + UMP <=> ADP + UDP (R00158, EC 2.7.4.22). Catalysed by uridylate kinase: BM528_04460.
(2) UDP <=> UTP. ATP + UDP <=> ADP + UTP (R00156, EC 2.7.4.6). Catalysed by nucleoside-diphosphate kinase: BM528_12685.
(3) UTP => CTP. ATP + UTP + Ammonia <=> ADP + Orthophosphate + CTP (R00571, EC 6.3.4.2). Catalysed by CTP synthase: BM528_04160. Alternatively: ATP + UTP + L-Glutamine + H2O <=> ADP + Orthophosphate + CTP + L-Glutamate (R00573, EC 6.3.4.2). Catalysed by CTP synthase: BM528_04160.
(4) CTP <=> CDP. ATP + CDP <=> ADP + CTP (R00570, EC 2.7.4.6). Catalysed by nucleoside-diphosphate kinase: BM528_12685.

NAD biosynthesis, aspartate => quinolinate => NAD (module M00115, complete in this genome)
(1) L-Aspartate => Iminoaspartate. L-Aspartate + Oxygen <=> Iminoaspartate + Hydrogen peroxide (R00481, EC 1.4.3.16). Catalysed by L-aspartate oxidase: BM528_12350.
(2) Iminoaspartate => Quinolinate. Quinolinate + 2 H2O + Orthophosphate <=> Iminoaspartate + Glycerone phosphate (R04292, EC 2.5.1.72). Catalysed by quinolinate synthase: BM528_08140.
(3) Quinolinate => Nicotinate D-ribonucleotide. Nicotinate D-ribonucleotide + Diphosphate + CO2 <=> Quinolinate + 5-Phospho-alpha-D-ribose 1-diphosphate (R03348, EC 2.4.2.19). Catalysed by nicotinate-nucleotide pyrophosphorylase (carboxylating): BM528_13865.
(4) Nicotinate D-ribonucleotide => Deamino-NAD+. ATP + Nicotinate D-ribonucleotide <=> Diphosphate + Deamino-NAD+ (R03005, EC 2.7.7.18). Catalysed by nicotinate-nucleotide adenylyltransferase: BM528_06105.
(5) Deamino-NAD+ => NAD+. ATP + Deamino-NAD+ + Ammonia <=> AMP + Diphosphate + NAD+ (R00189, EC 6.3.1.5). Catalysed by NAD+ synthase: BM528_12380.

Coenzyme A biosynthesis, pantothenate => CoA (module M00120, complete in this genome)
(1) Pantothenate => D-4'-Phosphopantothenate. ATP + Pantothenate <=> ADP + D-4'-Phosphopantothenate (R03018, EC 2.7.1.33). Catalysed by type III pantothenate kinase: BM528_15760.
(2) D-4'-Phosphopantothenate => (R)-4'-Phosphopantothenoyl-L-cysteine. CTP + D-4'-Phosphopantothenate + L-Cysteine <=> CMP + Diphosphate + (R)-4'-Phosphopantothenoyl-L-cysteine (R04231, EC 6.3.2.5). Catalysed by phosphopantothenoylcysteine decarboxylase / phosphopantothenate---cysteine ligase: BM528_00250.
(3) (R)-4'-Phosphopantothenoyl-L-cysteine => Pantetheine 4'-phosphate. (R)-4'-Phosphopantothenoyl-L-cysteine <=> Pantetheine 4'-phosphate + CO2 (R03269, EC 4.1.1.36). Catalysed by phosphopantothenoylcysteine decarboxylase / phosphopantothenate---cysteine ligase: BM528_00250.
(4) Pantetheine 4'-phosphate => Dephospho-CoA. ATP + Pantetheine 4'-phosphate <=> Diphosphate + Dephospho-CoA (R03035, EC 2.7.7.3). Catalysed by pantetheine-phosphate adenylyltransferase: BM528_00310.
(5) Dephospho-CoA => CoA. ATP + Dephospho-CoA <=> ADP + CoA (R00130, EC 2.7.1.24). Catalysed by dephospho-CoA kinase: BM528_13885.

Biotin biosynthesis, pimeloyl-ACP/CoA => biotin (module M00123, complete in this genome)
(1) Pimeloyl-[acyl-carrier protein] => 8-Amino-7-oxononanoate. Pimeloyl-[acyl-carrier protein] + L-Alanine <=> 8-Amino-7-oxononanoate + Acyl-carrier protein + CO2 (R10124, EC 2.3.1.47). Catalysed by 8-amino-7-oxononanoate synthase: BM528_07890.
(2) New starting compound: Pimeloyl-CoA => 8-Amino-7-oxononanoate. Pimeloyl-CoA + L-Alanine <=> 8-Amino-7-oxononanoate + CoA + CO2 (R03210, EC 2.3.1.47). Catalysed by 8-amino-7-oxononanoate synthase: BM528_07890.
(3) 8-Amino-7-oxononanoate => 7,8-Diaminononanoate. S-Adenosyl-L-methionine + 8-Amino-7-oxononanoate <=> S-Adenosyl-4-methylthio-2-oxobutanoate + 7,8-Diaminononanoate (R03231, EC 2.6.1.62). Catalysed by adenosylmethionine---8-amino-7-oxononanoate aminotransferase: BM528_07900.
(4) 7,8-Diaminononanoate => Dethiobiotin. ATP + 7,8-Diaminononanoate + CO2 <=> ADP + Orthophosphate + Dethiobiotin (R03182, EC 6.3.3.3). Catalysed by dethiobiotin synthetase: BM528_07880.
(5) Dethiobiotin => Biotin. Dethiobiotin + Sulfur donor + 2 S-Adenosyl-L-methionine + 2 e- + 2 H+ <=> Biotin + 2 L-Methionine + 2 5'-Deoxyadenosine (R01078, EC 2.8.1.6). Catalysed by biotin synthase: BM528_07895.

Molybdenum cofactor biosynthesis, GTP => molybdenum cofactor (module M00880, complete in this genome)
(1) GTP => (8S)-3',8-Cyclo-7,8-dihydroguanosine 5'-triphosphate. GTP + S-Adenosyl-L-methionine + Reduced acceptor <=> (8S)-3',8-Cyclo-7,8-dihydroguanosine 5'-triphosphate + 5'-Deoxyadenosine + L-Methionine + Acceptor (R09394, EC 4.1.99.22). Catalysed by GTP 3',8-cyclase: moaA (BM528_07835).
(2) (8S)-3',8-Cyclo-7,8-dihydroguanosine 5'-triphosphate => Precursor Z. (8S)-3',8-Cyclo-7,8-dihydroguanosine 5'-triphosphate + H2O <=> Precursor Z + Diphosphate (R11372, EC 4.6.1.17). Catalysed by cyclic pyranopterin monophosphate synthase: BM528_10850.
(3) Precursor Z => Molybdopterin. Precursor Z + 2 Thiocarboxy-[sulfur-carrier protein] <=> Molybdopterin + 2 Sulfur-carrier protein (R09395, EC 2.8.1.12). Catalysed by molybdopterin synthase catalytic subunit: BM528_10840.
(4) Molybdopterin => Adenylated molybdopterin. ATP + Molybdopterin <=> Diphosphate + Adenylated molybdopterin (R09726, EC 2.7.7.75). Catalysed by molybdopterin adenylyltransferase: BM528_10855.
(5) Adenylated molybdopterin => Molybdoenzyme molybdenum cofactor. Adenylated molybdopterin + Molybdate <=> Molybdoenzyme molybdenum cofactor + AMP + H2O (R09735, EC 2.10.1.1). Catalysed by molybdopterin molybdotransferase: BM528_02230, BM528_05580.

Adenine ribonucleotide biosynthesis, IMP => ADP,ATP (module M00049, complete in this genome)
(1) IMP => N6-(1,2-Dicarboxyethyl)-AMP. GTP + IMP + L-Aspartate <=> GDP + Orthophosphate + N6-(1,2-Dicarboxyethyl)-AMP (R01135, EC 6.3.4.4). Catalysed by adenylosuccinate synthase: BM528_02535.
(2) N6-(1,2-Dicarboxyethyl)-AMP => AMP. N6-(1,2-Dicarboxyethyl)-AMP <=> Fumarate + AMP (R01083, EC 4.3.2.2). Catalysed by adenylosuccinate lyase: BM528_06255.
(3) AMP => ADP. ATP + AMP <=> 2 ADP (R00127, EC 2.7.4.3). Catalysed by adenylate kinase: BM528_07225.
(4) ADP => ATP. ATP + NDP <=> ADP + Nucleoside triphosphate (R00331, EC 2.7.4.6). Catalysed by nucleoside-diphosphate kinase: BM528_12685.
